A KEGG organism pathway
Organism: Bradyrhizobium sp. BF49 (Prokaryotes > Bacteria > Alphaproteobacteria > Bradyrhizobium)
Derived from the reference map by orthology, which does not show that the pathway is active here.

Reaction sequence 1
1) Acetyl-CoA + Oxaloacetate <=> Citrate. Citrate + CoA <=> Acetyl-CoA + H2O + Oxaloacetate (R00351, EC 2.3.3.1). Catalysed by citrate synthase: BF49_0597, BF49_0598, BF49_6722.
2) Citrate <=> Isocitrate. Citrate <=> cis-Aconitate + H2O (R01325, EC 4.2.1.3). Catalysed by aconitate hydratase: BF49_0391. Then: Isocitrate <=> cis-Aconitate + H2O (R01900, EC 4.2.1.3). Catalysed by aconitate hydratase: BF49_0391. Alternatively: Citrate <=> Isocitrate (R01324, EC 4.2.1.3). Catalysed by aconitate hydratase: BF49_0391.
3) Isocitrate => 2-Oxoglutarate. Isocitrate + NADP+ <=> Oxalosuccinate + NADPH + H+ (R01899, EC 1.1.1.42). Catalysed by isocitrate dehydrogenase: BF49_5890. Then: Oxalosuccinate <=> 2-Oxoglutarate + CO2 (R00268, EC 1.1.1.42). Catalysed by isocitrate dehydrogenase: BF49_5890. Alternatively: Isocitrate + NADP+ <=> 2-Oxoglutarate + CO2 + NADPH + H+ (R00267, EC 1.1.1.42). Catalysed by isocitrate dehydrogenase: BF49_5890.
4) 2-Oxoglutarate + Enzyme N6-(lipoyl)lysine => [Dihydrolipoyllysine-residue succinyltransferase] S-succinyldihydrolipoyllysine. 2-Oxoglutarate + Thiamin diphosphate <=> 3-Carboxy-1-hydroxypropyl-ThPP + CO2 (R00621, EC 1.2.4.2). Catalysed by 2-oxoglutarate dehydrogenase E1 component: BF49_0406. Then: 3-Carboxy-1-hydroxypropyl-ThPP + Enzyme N6-(lipoyl)lysine <=> [Dihydrolipoyllysine-residue succinyltransferase] S-succinyldihydrolipoyllysine + Thiamin diphosphate (R03316, EC 1.2.4.2). Catalysed by 2-oxoglutarate dehydrogenase E1 component: BF49_0406. Alternatively: 2-Oxoglutarate + Enzyme N6-(lipoyl)lysine <=> [Dihydrolipoyllysine-residue succinyltransferase] S-succinyldihydrolipoyllysine + CO2 (R01700, EC 1.2.4.2). Catalysed by 2-oxoglutarate dehydrogenase E1 component: BF49_0406.
5) [Dihydrolipoyllysine-residue succinyltransferase] S-succinyldihydrolipoyllysine <=> Succinyl-CoA + Enzyme N6-(dihydrolipoyl)lysine. Succinyl-CoA + Enzyme N6-(dihydrolipoyl)lysine <=> CoA + [Dihydrolipoyllysine-residue succinyltransferase] S-succinyldihydrolipoyllysine (R02570, EC 2.3.1.61). Catalysed by 2-oxoglutarate dehydrogenase E2 component (dihydrolipoamide succinyltransferase): BF49_0408.
6) Enzyme N6-(dihydrolipoyl)lysine <=> Enzyme N6-(lipoyl)lysine. Enzyme N6-(dihydrolipoyl)lysine + NAD+ <=> Enzyme N6-(lipoyl)lysine + NADH + H+ (R07618, EC 1.8.1.4). Catalysed by dihydrolipoyl dehydrogenase: BF49_0410, BF49_6764.
* Alternative to steps 4-5: 2-Oxoglutarate <=> Succinyl-CoA. 2 Reduced ferredoxin + Succinyl-CoA + CO2 + 2 H+ <=> 2 Oxidized ferredoxin + 2-Oxoglutarate + CoA (R01197, EC 1.2.7.11, 1.2.7.3). Catalysed by 2-oxoglutarate/2-oxoacid ferredoxin oxidoreductase subunit alpha: BF49_4909; 2-oxoglutarate/2-oxoacid ferredoxin oxidoreductase subunit beta: BF49_4908.
7) Succinyl-CoA <=> Succinate. ATP + Succinate + CoA <=> ADP + Orthophosphate + Succinyl-CoA (R00405, EC 6.2.1.5). Catalysed by succinyl-CoA synthetase alpha subunit: BF49_0405; succinyl-CoA synthetase beta subunit: BF49_0403.
8) Succinate <=> Fumarate. Quinone + Succinate <=> Hydroquinone + Fumarate (R02164, EC 1.3.5.1). Catalysed by succinate dehydrogenase flavoprotein subunit: BF49_0338; succinate dehydrogenase iron-sulfur subunit: BF49_0337, BF49_5283; succinate dehydrogenase cytochrome b subunit: BF49_0340; succinate dehydrogenase membrane anchor subunit: BF49_0339.
9) Fumarate <=> (S)-Malate. (S)-Malate <=> Fumarate + H2O (R01082, EC 4.2.1.2). Catalysed by fumarate hydratase, class I: BF49_5845; fumarate hydratase, class II: BF49_5155.
10) (S)-Malate <=> Oxaloacetate. (S)-Malate + NAD+ <=> Oxaloacetate + NADH + H+ (R00342, EC 1.1.1.37). Catalysed by malate dehydrogenase: BF49_0402.

Reaction sequence 2
1) Pyruvate + Thiamin diphosphate => 2-(alpha-Hydroxyethyl)thiamine diphosphate. Pyruvate + Thiamin diphosphate <=> 2-(alpha-Hydroxyethyl)thiamine diphosphate + CO2 (R00014, EC 1.2.4.1). Catalysed by pyruvate dehydrogenase E1 component subunit alpha: BF49_6758; pyruvate dehydrogenase E1 component subunit beta: BF49_6759; pyruvate dehydrogenase E1 component: BF49_1868.
2) 2-(alpha-Hydroxyethyl)thiamine diphosphate + Enzyme N6-(lipoyl)lysine <=> [Dihydrolipoyllysine-residue acetyltransferase] S-acetyldihydrolipoyllysine + Thiamin diphosphate (R03270, EC 1.2.4.1). Catalysed by pyruvate dehydrogenase E1 component subunit alpha: BF49_6758; pyruvate dehydrogenase E1 component subunit beta: BF49_6759; pyruvate dehydrogenase E1 component: BF49_1868.
3) [Dihydrolipoyllysine-residue acetyltransferase] S-acetyldihydrolipoyllysine <=> Acetyl-CoA + Enzyme N6-(dihydrolipoyl)lysine. Acetyl-CoA + Enzyme N6-(dihydrolipoyl)lysine <=> CoA + [Dihydrolipoyllysine-residue acetyltransferase] S-acetyldihydrolipoyllysine (R02569, EC 2.3.1.12). Catalysed by pyruvate dehydrogenase E2 component (dihydrolipoyllysine-residue acetyltransferase): BF49_6762.
* Alternative to steps 1-3: Pyruvate => Acetyl-CoA. Pyruvate + CoA + NAD+ <=> Acetyl-CoA + CO2 + NADH + H+ (R00209, EC 1.2.1.104). Catalysed by pyruvate dehydrogenase E1 component subunit alpha: BF49_6758; pyruvate dehydrogenase E1 component subunit beta: BF49_6759; pyruvate dehydrogenase E1 component: BF49_1868; dihydrolipoyl dehydrogenase: BF49_0410, BF49_6764; pyruvate dehydrogenase E2 component (dihydrolipoyllysine-residue acetyltransferase): BF49_6762. Alternatively: 2 Reduced ferredoxin + Acetyl-CoA + CO2 + 2 H+ <=> 2 Oxidized ferredoxin + Pyruvate + CoA (R01196, EC 1.2.7.11). Catalysed by 2-oxoglutarate/2-oxoacid ferredoxin oxidoreductase subunit alpha: BF49_4909; 2-oxoglutarate/2-oxoacid ferredoxin oxidoreductase subunit beta: BF49_4908.
4) Enzyme N6-(dihydrolipoyl)lysine <=> Enzyme N6-(lipoyl)lysine. Reaction R07618 (BF49_0410, BF49_6764), as in step 6 of reaction sequence 1.

Further reactions
* Oxaloacetate => Phosphoenolpyruvate. ATP + Oxaloacetate <=> ADP + Phosphoenolpyruvate + CO2 (R00341, EC 4.1.1.49). Catalysed by phosphoenolpyruvate carboxykinase (ATP): BF49_3959.

Compounds on the reference map, across all species
Pyruvate; Acetyl-CoA; 2-Oxoglutarate; Oxaloacetate; Succinate; Thiamin diphosphate; Phosphoenolpyruvate; Succinyl-CoA; Fumarate; (S)-Malate; Citrate; Isocitrate; cis-Aconitate; 2-(alpha-Hydroxyethyl)thiamine diphosphate; Oxalosuccinate; 3-Carboxy-1-hydroxypropyl-ThPP; Enzyme N6-(lipoyl)lysine; Enzyme N6-(dihydrolipoyl)lysine; [Dihydrolipoyllysine-residue succinyltransferase] S-succinyldihydrolipoyllysine; [Dihydrolipoyllysine-residue acetyltransferase] S-acetyldihydrolipoyllysine

The pathway described above: Citrate cycle (TCA cycle) - Bradyrhizobium sp. BF49
KEGG pathway brad00020
Class: Metabolism > Carbohydrate metabolism

The citrate cycle (TCA cycle, Krebs cycle) is an important aerobic pathway for the final steps of the oxidation of carbohydrates and fatty acids. The cycle starts with acetyl-CoA, the activated form of acetate, derived from glycolysis and pyruvate oxidation for carbohydrates and from beta oxidation of fatty acids. The two-carbon acetyl group in acetyl-CoA is transferred to the four-carbon compound of oxaloacetate to form the six-carbon compound of citrate. In a series of reactions two carbons in citrate are oxidized to CO2 and the reaction pathway supplies NADH for use in the oxidative phosphorylation and other metabolic processes. The pathway also supplies important precursor metabolites including 2-oxoglutarate. At the end of the cycle the remaining four-carbon part is transformed back to oxaloacetate. According to the genome sequence data, many organisms seem to lack genes for the full cycle, but contain genes for specific segments.

Modules complete in this genome
* Citrate cycle, first carbon oxidation, oxaloacetate => 2-oxoglutarate (M00010)
* Citrate cycle, second carbon oxidation, 2-oxoglutarate => oxaloacetate (M00011)
* Gluconeogenesis, oxaloacetate => fructose-6P (M00003)
* Citrate cycle (TCA cycle, Krebs cycle) (M00009)
* Pyruvate oxidation, pyruvate => acetyl-CoA (M00307)

Related pathways
* Glycolysis / Gluconeogenesis; Ascorbate and aldarate metabolism; Fatty acid biosynthesis; Fatty acid degradation; Oxidative phosphorylation; Arginine biosynthesis; Alanine, aspartate and glutamate metabolism; Valine, leucine and isoleucine degradation; Tyrosine metabolism; D-Amino acid metabolism; Glyoxylate and dicarboxylate metabolism
